Bacterial chemotaxis - Cellulomonas sp. JZ18
KEGG pathway cej02030
Organism: Cellulomonas sp. JZ18 (Prokaryotes > Bacteria > Actinomycetota > Cellulomonas)
Projected from a reference pathway through KEGG orthologs, so not all of it need apply to this organism.
Only part of this genome's gene assignments is listed here.
Class: Cellular Processes > Cell motility

Chemotaxis is the process by which cells sense chemical gradients in their environment and then move towards more favorable conditions. In chemotaxis, events at the receptors control autophosphorylation of the CheA histidine kinase, and the phosphohistidine is the substrate for the response regulator CheY, which catalyzes the transfer of the phosphoryl group to a conserved aspartate. The resulting CheY-P can interact with the switch mechanism in the motor. This interaction causes a change in behavior, such as in direction or speed of rotation of flagella.

Interactions and regulation (reference wiring, genes placed by orthology):
  cheB activates and inhibits GC089_02230 [mcp] group (GC089_02230 [mcp], GC089_03765 [mcp], GC089_06240 [mcp], GC089_13885 [mcp], GC089_15195 [mcp], GC089_16140 [mcp]) by demethylation.
  GC089_02230 [mcp] group activates GC089_15200 [cheW].
  GC089_15175 [cheX] inhibits GC089_15170 [cheY]/GC089_15180 [cheY] by dephosphorylation.
  GC089_15170 [cheY]/GC089_15180 [cheY] acts indirectly on the complex of fliN + fliG.
  The complex of fliN + fliG acts indirectly on the complex of GC089_15270 [motA] + GC089_15265 [motB].
  fliN inhibits GC089_15170 [cheY]/GC089_15180 [cheY] by dephosphorylation.
  D-Ribose activates GC089_01785 [rbsB].

Genes:
  fliG (GC089_15315): flagellar motor switch protein FliG [K02410]
  fliN (GC089_15250): flagellar motor switch protein FliN [K02417]
  GC089_15270: motility protein A [K02556]
  GC089_15265: OmpA family protein [K02557]
  GC089_02230: HAMP domain-containing protein [K03406]
  GC089_03765: HAMP domain-containing protein [K03406]
  GC089_06240: hypothetical protein [K03406]
  GC089_13885: HAMP domain-containing protein [K03406]
  GC089_15195: HAMP domain-containing protein [K03406]
  GC089_16140: HAMP domain-containing protein [K03406]
  GC089_15200: chemotaxis protein CheW [K03408]
  GC089_15175: chemotaxis protein CheX [K03409]
  cheB (GC089_15190): chemotaxis-specific protein-glutamate methyltransferase CheB [K03412; EC 3.1.1.61, 3.5.1.44]
  GC089_15170: response regulator [K03413]
  GC089_15180: response regulator [K03413]
  GC089_01785: substrate-binding domain-containing protein [K10439]
